Cardiolipin Biosynthesis CL(12:0(3-OH)/10:0/12:0(3-OH)/10:0) (SMP0673134)

Organism: Aeromonas media WS
Category: Metabolite Pathway / Metabolic
Propagated by homology from SMP0641367

Summary:
Phospholipids are membrane components in E. coli. The major phospholipids of E. coli are phosphatidylethanolamine, phosphatidylglycerol, and cardiolipin. All phospholipids contain sn-glycerol-3-phosphate esterified with fatty acids at the sn-1 and sn-2 positions. The reaction starts from a glycerone phosphate (dihydroxyacetone phosphate) produced in glycolysis. The glycerone phosphate is transformed into an sn-glycerol 3-phosphate (glycerol 3 phosphate) by NADPH-driven glycerol-3-phosphate dehydrogenase. sn-Glycerol 3-phosphate is transformed to a 1-acyl-sn-glycerol 3-phosphate (lysophosphatidic acid). This can be achieved by an sn-glycerol-3-phosphate acyltransferase that interacts either with a long-chain acyl-CoA or with an acyl-[acp]. The 1-acyl-sn-glycerol 3-phosphate is transformed into a 1,2-diacyl-sn-glycerol 3-phosphate (phosphatidic acid) through a 1-acylglycerol-3-phosphate O-acyltransferase. This compound is then converted into a CPD-diacylglycerol through a CTP phosphatidate cytididyltransferase. CPD-diacylglycerol can be transformed either into an L-1-phosphatidylserine or an L-1-phosphatidylglycerol-phosphate through a phosphatidylserine synthase or a phosphatidylglycerophosphate synthase, respectively. The L-1-phosphatidylserine transforms into L-1-phosphatidylethanolamine through a phosphatidylserine decarboxylase. On the other hand, L-1-phosphatidylglycerol-phosphate gets transformed into an L-1-phosphatidyl-glycerol through a phosphatidylglycerophosphatase. These 2 products combine to produce a cardiolipin and an ethanolamine. The L-1 phosphatidyl-glycerol can also interact with cardiolipin synthase resulting in a glycerol and a cardiolipin.